SRR9275158.asm1 (Gibbons-Lab/2021_microbiome_course_data): Stickland Reaction
Organism: an organism or community that the file does not name
3 reactions and 2 genes.
The model file names no subsystems; reactions are grouped by the subsystem or pathway that their identifiers have in BiGG, VMH, KEGG or MetaCyc, so a group may be only a fragment of its pathway.

- (S)-3-Methyl-2-oxopentanoate + L-Glutamate <-> 2-Oxoglutarate + L-Isoleucine in the cytosol. Branched-chain-amino-acid transaminase, encoded by k141_137_77.
- (S)-3-Methyl-2-oxopentanoate + CoA + 4 H+ + NAD+ -> CO2 + 2-methylbutanoyl-CoA + NADH in the cytosol. OIVD2E, no gene assigned.
- 3-Methyl-2-oxobutanoate + CoA + Oxidized ferredoxin -> CO2 + Reduced ferredoxin + H+ + Isobutyryl-CoA in the cytosol. VOR2bE, encoded by k141_176_84.